KB18 (AGStecher/OMM12-Resource): dopamine degradation
Organism: Acutalibacter muris
24 reactions and 2 genes.

- H2O + NADP + 2,5-Dioxopentanoate ⇌ 2 H+ + 2-Oxoglutarate + NADPH in the cytosol. 2,5-dioxopentanoate:NADP+ 5-oxidoreductase (EC 1.2.1.3, 1.1.1.70), encoded by QQR29307_1 or QQR29903_1. KEGG R00264; MetaNetX MNXR106443.
- H2O + NAD + Acetaldehyde → 2 H+ + NADH + Acetate in the cytosol. Acetaldehyde:NAD+ oxidoreductase (EC 1.2.1.3, 1.1.1.70), encoded by QQR29307_1 or QQR29903_1. KEGG R00710; MetaNetX MNXR95749.
- 2 H+ + NADH + beta-Alanine ⇌ H2O + NAD + 3-Aminopropanal in the cytosol. 3-aminopropanal:NAD+ oxidoreductase (EC 1.2.1.3, 1.1.1.70), encoded by QQR29307_1. KEGG R00904; MetaNetX MNXR95748.
- H2O + NAD + D-Glyceraldehyde → 2 H+ + NADH + Glycerate in the cytosol. D-Glyceraldehyde:NAD+ oxidoreductase (EC 1.2.1.3, 1.1.1.70), encoded by QQR29307_1. KEGG R01752; MetaNetX MNXR100310.
- H2O + NADP + 4-Aminobutanal → 2 H+ + NADPH + GABA in the cytosol. 4-Aminobutyraldehyde:NAD+ oxidoreductase (EC 1.2.1.3, 1.1.1.70), encoded by QQR29307_1. KEGG R01986; MetaNetX MNXR94991.
- H2O + NAD + 4-Aminobutanal → 2 H+ + NADH + GABA in the cytosol. 4-aminobutanal:NAD+ 1-oxidoreductase (EC 1.2.1.3, 1.1.1.70), encoded by QQR29307_1. KEGG R02549; MetaNetX MNXR95191.
- H2O + NAD + Indoleacetaldehyde ⇌ 2 H+ + NADH + Indoleacetate in the cytosol. Indole-3-acetaldehyde:NAD+ oxidoreductase (EC 1.2.1.3, 1.1.1.70), encoded by QQR29307_1. KEGG R02678; MetaNetX MNXR95744.
- H2O + NAD + 2-Propyn-1-al ⇌ 2 H+ + NADH + Propynoate in the cytosol. 2-Propyn-1-al:NAD+ oxidoreductase (EC 1.2.1.3, 1.1.1.70), encoded by QQR29307_1. KEGG R02940; MetaNetX MNXR107839.
- 2 H2O + NAD + Glucurone → 3 H+ + NADH + D-Glucarate in the cytosol. D-Glucuronolactone:NAD+ oxidoreductase (EC 1.2.1.3, 1.1.1.70), encoded by QQR29307_1. KEGG R02957; MetaNetX MNXR95753.
- H2O + NAD + 4-Trimethylammoniobutanal ⇌ 2 H+ + NADH + gamma-butyrobetaine in the cytosol. 4-Trimethylammoniobutanal:NAD+ 1-oxidoreductase (EC 1.2.1.3, 1.1.1.70), encoded by QQR29307_1. KEGG R03283; MetaNetX MNXR108074.
- H2O + NAD + Protocatechuatealdehyde ⇌ 2 H+ + NADH + Homoprotocatechuate in the cytosol. 3,4-Dihydroxyphenylacetaldehyde:NAD+ oxidoreductase (EC 1.2.1.3, 1.1.1.70), encoded by QQR29307_1. KEGG R03300; MetaNetX MNXR94831.
- H2O + NAD + 3-Oxo-2-methylpropanoate ⇌ 2 H+ + NADH + Methylmalonate in the cytosol. (S)-Methylmalonate semialdehyde:NAD+ oxidoreductase (EC 1.2.1.3, 1.1.1.70), encoded by QQR29307_1.
- H2O + NAD + Imidazole acetaldehyde ⇌ 2 H+ + NADH + 4-Imidazoleacetate in the cytosol. Imidazole acetaldehyde:NAD+ oxidoreductase (EC 1.2.1.3, 1.1.1.70), encoded by QQR29307_1. KEGG R04065; MetaNetX MNXR95745.
- H2O + NAD + 3alpha,7alpha-Dihydroxy-5beta-cholestan-26-al ⇌ 2 H+ + NADH + 3alpha,7alpha-Dihydroxy-5beta-cholestanate in the cytosol. 3alpha,7alpha-Dihydroxy-5beta-cholestan-26-al:NAD+ oxidoreductase (EC 1.2.1.3, 1.1.1.70), encoded by QQR29307_1. KEGG R04506; MetaNetX MNXR108934.
- H2O + NAD + 3,4-Dihydroxymandelaldehyde ⇌ 2 H+ + NADH + Dihydroxymandelic acid in the cytosol. 3,4-Dihydroxymandelaldehyde:NAD+ oxidoreductase (EC 1.2.1.3, 1.1.1.70), encoded by QQR29307_1 or QQR29903_1. KEGG R04882; MetaNetX MNXR109188.
- H2O + NAD + 3-Methoxy-4-hydroxyphenylglycolaldehyde ⇌ 2 H+ + NADH + Vanillylmandelic acid in the cytosol. 3-Methoxy-4-hydroxyphenylglycolaldehyde:NAD+ oxidoreductase (EC 1.2.1.3, 1.1.1.70), encoded by QQR29307_1 or QQR29903_1. KEGG R04891; MetaNetX MNXR109196.
- H2O + NAD + 5-Hydroxyindoleacetaldehyde ⇌ 2 H+ + NADH + 5-Hydroxyindoleacetate in the cytosol. 5-Hydroxyindoleacetaldehyde:NAD+ oxidoreductase (EC 1.2.1.3, 1.1.1.70), encoded by QQR29307_1. KEGG R04903; MetaNetX MNXR109205.
- H2O + NAD + N4-Acetylaminobutanal ⇌ 2 H+ + NADH + 4-Acetamidobutanoate in the cytosol. N4-Acetylaminobutanal:NAD+ oxidoreductase (EC 1.2.1.3, 1.1.1.70), encoded by QQR29307_1. KEGG R05050; MetaNetX MNXR101805.
- H2O + NAD + 2-Chloroethanal ⇌ 2 H+ + NADH + Chloroacetic acid in the cytosol. Chloroacetaldehyde:NAD+ oxidoreductase (EC 1.2.1.3, 1.1.1.70), encoded by QQR29307_1. KEGG R05286; MetaNetX MNXR109457.
- H2O + NAD + Perillaldehyde ⇌ 2 H+ + NADH + Perillic acid in the cytosol. Aldehyde:NAD+ oxidoreductase (EC 1.2.1.3, 1.1.1.70), encoded by QQR29307_1. KEGG R06366; MetaNetX MNXR110183.
- H2O + NAD + octanal ⇌ 2 H+ + NADH + octanoate in the cytosol. 1-octanal dehydrogenase (NAD+) (EC 1.2.1.3, 1.1.1.70), encoded by QQR29307_1. MetaNetX MNXR95760.
- H2O + NAD + 1-Octanal ⇌ 2 H+ + NADH + octanoate in the cytosol. fatty aldehyde dehydrogenase (EC 1.2.1.3, 1.1.1.70), encoded by QQR29307_1.
- H2O + NAD + 3-Butyn-1-al ⇌ 2 H+ + NADH + 3-Butynoate in the cytosol. 3-Butyn-1-al:NAD+ oxidoreductase (EC 1.2.1.3, 1.1.1.70), encoded by QQR29307_1.
- H2O + NAD + 2-Oxopropanal → Pyruvate + 2 H+ + NADH in the cytosol. ALDEHYDE DEHYDROGENASE (EC 1.2.1.3, 1.1.1.70), encoded by QQR29307_1.

Genes: QQR29307_1, QQR29903_1